One subsystem of 35790.36 (emmamglass/Bacterial_Pathogens_GENRE_Database), a genome-scale metabolic model of Rickettsia japonica: 3 reactions and 2 genes.
The model file names no subsystems; reactions are grouped by the subsystem or pathway that their identifiers have in BiGG, VMH, KEGG or MetaCyc, so a group may be only a fragment of its pathway.
Identifiers like sbr:SY1_23010 are KEGG genes, often of other species, which seem to stand in for this genome's matching genes.

1. ATP:riboflavin 5'-phosphotransferase, EC 2.7.1.26
   Riboflavin + ATP ⇌ ADP + FMN  (cytosol)
   Genes: sbr:SY1_23010

2. ATP:FMN adenylyltransferase, EC 2.7.7.2
   FMN + ATP → FAD + PPi  (cytosol)
   Genes: rre:MCC_03685 or sbr:SY1_23010

3. FAD nucleotidohydrolase, EC 3.6.1.18, 3.6.1.9
   FAD + H2O → FMN + AMP + 2 H+  (cytosol)

Genes: rre:MCC_03685, sbr:SY1_23010

Subsystem: Riboflavin metabolism